Valine, leucine and isoleucine biosynthesis - Francisella tularensis subsp. holarctica F92
KEGG pathway fts00290
Organism: Francisella tularensis subsp. holarctica F92 (Prokaryotes > Bacteria > other Gammaproteobacteria > Francisella)
Derived from the reference map by orthology, which does not show that the pathway is active here.
Only part of this genome's gene assignments is listed here.
Class: Metabolism > Amino acid metabolism

Valine/isoleucine biosynthesis, pyruvate => valine / 2-oxobutanoate => isoleucine (module M00019, partly present):
Step 1: Pyruvate => (S)-2-Acetolactate. (S)-2-Acetolactate + CO2 <=> 2 Pyruvate (R00226, EC 2.2.1.6). Catalysed by acetolactate synthase I/III small subunit: F92_05040.
Step 2: (S)-2-Acetolactate <=> 3-Hydroxy-3-methyl-2-oxobutanoic acid (R05071, EC 1.1.1.86). Catalysed by ketol-acid reductoisomerase: F92_05045.
Step 3: 3-Hydroxy-3-methyl-2-oxobutanoic acid <=> (R)-2,3-Dihydroxy-3-methylbutanoate. (R)-2,3-Dihydroxy-3-methylbutanoate + NADP+ <=> 3-Hydroxy-3-methyl-2-oxobutanoic acid + NADPH + H+ (R04440, EC 1.1.1.86). Catalysed by ketol-acid reductoisomerase: F92_05045.
  Alternative to steps 2-3: (S)-2-Acetolactate => (R)-2,3-Dihydroxy-3-methylbutanoate. (R)-2,3-Dihydroxy-3-methylbutanoate + NADP+ <=> (S)-2-Acetolactate + NADPH + H+ (R04439, EC 1.1.1.86). Catalysed by ketol-acid reductoisomerase: F92_05045.
Step 4: (R)-2,3-Dihydroxy-3-methylbutanoate => 3-Methyl-2-oxobutanoic acid. Reaction R04441.
Step 5: 3-Methyl-2-oxobutanoic acid => L-Valine. L-Valine + 2-Oxoglutarate <=> 3-Methyl-2-oxobutanoic acid + L-Glutamate (R01214, EC 2.6.1.42). Catalysed by branched-chain amino acid aminotransferase: F92_00725.
Step 6: New starting compound: 2-Oxobutanoate => (S)-2-Aceto-2-hydroxybutanoate. Pyruvate + 2-Oxobutanoate <=> (S)-2-Aceto-2-hydroxybutanoate + CO2 (R08648, EC 2.2.1.6). Catalysed by acetolactate synthase I/III small subunit: F92_05040.
Step 7: (S)-2-Aceto-2-hydroxybutanoate <=> (R)-3-Hydroxy-3-methyl-2-oxopentanoate (R05069, EC 1.1.1.86). Catalysed by ketol-acid reductoisomerase: F92_05045.
Step 8: (R)-3-Hydroxy-3-methyl-2-oxopentanoate <=> (R)-2,3-Dihydroxy-3-methylpentanoate. (R)-2,3-Dihydroxy-3-methylpentanoate + NADP+ <=> (R)-3-Hydroxy-3-methyl-2-oxopentanoate + NADPH + H+ (R05068, EC 1.1.1.86). Catalysed by ketol-acid reductoisomerase: F92_05045.
Step 9: (R)-2,3-Dihydroxy-3-methylpentanoate => (S)-3-Methyl-2-oxopentanoic acid. Reaction R05070.
Step 10: (S)-3-Methyl-2-oxopentanoic acid => L-Isoleucine. L-Isoleucine + 2-Oxoglutarate <=> (S)-3-Methyl-2-oxopentanoic acid + L-Glutamate (R02199, EC 2.6.1.42). Catalysed by branched-chain amino acid aminotransferase: F92_00725.

Leucine biosynthesis, 2-oxoisovalerate => 2-oxoisocaproate (module M00432, partly present):
Step 1: 3-Methyl-2-oxobutanoic acid + Acetyl-CoA => alpha-Isopropylmalate. alpha-Isopropylmalate + CoA <=> Acetyl-CoA + 3-Methyl-2-oxobutanoic acid + H2O (R01213, EC 2.3.3.13). Catalysed by 2-isopropylmalate synthase: F92_00715.
Step 2: alpha-Isopropylmalate <=> (2R,3S)-3-Isopropylmalate. alpha-Isopropylmalate <=> 2-Isopropylmaleate + H2O (R03968, EC 4.2.1.33). Catalysed by 3-isopropylmalate/(R)-2-methylmalate dehydratase large subunit: F92_10455; 3-isopropylmalate/(R)-2-methylmalate dehydratase small subunit: leuD (F92_10450). Then: (2R,3S)-3-Isopropylmalate <=> 2-Isopropylmaleate + H2O (R04001, EC 4.2.1.33). Catalysed by 3-isopropylmalate/(R)-2-methylmalate dehydratase large subunit: F92_10455; 3-isopropylmalate/(R)-2-methylmalate dehydratase small subunit: leuD.
Step 3: (2R,3S)-3-Isopropylmalate => 4-Methyl-2-oxopentanoate. Reaction R04426 then R01652.

Further reactions:
  (R)-2-Methylmalate => 2-Methylmaleate. (R)-2-Methylmalate <=> 2-Methylmaleate + H2O (R03896, EC 4.2.1.35). Catalysed by 3-isopropylmalate/(R)-2-methylmalate dehydratase large subunit: F92_10455; 3-isopropylmalate/(R)-2-methylmalate dehydratase small subunit: leuD.
  2-Methylmaleate => D-erythro-3-Methylmalate. 2-Methylmaleate + H2O <=> D-erythro-3-Methylmalate (R03898, EC 4.2.1.35). Catalysed by 3-isopropylmalate/(R)-2-methylmalate dehydratase large subunit: F92_10455; 3-isopropylmalate/(R)-2-methylmalate dehydratase small subunit: leuD.
  L-Leucine <=> 4-Methyl-2-oxopentanoate. L-Leucine + 2-Oxoglutarate <=> 4-Methyl-2-oxopentanoate + L-Glutamate (R01090, EC 2.6.1.42). Catalysed by branched-chain amino acid aminotransferase: F92_00725.
